Transport, extracellular in Clostridium scindens ATCC 35704
Subsystem of EMBL GEMs Clostridium scindens ATCC 35704, a genome-scale metabolic model of Clostridium scindens ATCC 35704. It holds 39 reactions and 20 genes.
The model file names no subsystems; reactions are grouped by the subsystem or pathway that their identifiers have in BiGG, VMH, KEGG or MetaCyc, so a group may be only a fragment of its pathway.

1. 4 aminobutyrate reversible transport in via proton symport (ABUTt2r)
   4-Aminobutanoate [extracellular space] + H+ [extracellular space] ⇌ 4-Aminobutanoate [cytosol] + H+ [cytosol]

2. Acetaldehyde reversible transport (ACALDt)
   Acetaldehyde [extracellular space] ⇌ Acetaldehyde [cytosol]
   Genes: none (spontaneous)

3. N-acetylneuraminate proton symport (ACNAMt2)
   N-Acetylneuraminate [extracellular space] + H+ [extracellular space] → N-Acetylneuraminate [cytosol] + H+ [cytosol]
   Genes: HDCHBGLK_RS07240

4. L alanine reversible transport via proton symport (ALAt2r)
   L-Alanine [extracellular space] + H+ [extracellular space] ⇌ L-Alanine [cytosol] + H+ [cytosol]
   Genes: HDCHBGLK_RS14020 or HDCHBGLK_RS08130 or HDCHBGLK_RS16565

5. Alanine-Sodium symporter (ALAt4)
   L-Alanine [extracellular space] + Sodium [extracellular space] → L-Alanine [cytosol] + Sodium [cytosol]
   Genes: HDCHBGLK_RS16565

6. L arganine reversible transport via proton symport (ARGt2r)
   L-Arginine [extracellular space] + H+ [extracellular space] → L-Arginine [cytosol] + H+ [cytosol]
   Genes: HDCHBGLK_RS11425

7. ARGtiDF (ARGt5r)
   L-Arginine [extracellular space] ⇌ L-Arginine [cytosol]
   Genes: HDCHBGLK_RS11455

8. Lysine/Cadaverine antiporter (CADVt)
   1,5-Diaminopentane [cytosol] + H+ [extracellular space] + L-Lysine [extracellular space] → H+ [cytosol] + L-Lysine [cytosol] + 1,5-Diaminopentane [extracellular space]

9. LYStiDF (LYSt5r)
   L-Lysine [extracellular space] ⇌ L-Lysine [cytosol]
   Genes: HDCHBGLK_RS11455

10. Choline transport via proton symport (CHLt2)
   Choline [extracellular space] + H+ [extracellular space] ⇌ Choline [cytosol] + H+ [cytosol]
   Genes: HDCHBGLK_RS07690

11. CO2 transporter via diffusion (CO2t)
   CO2 [extracellular space] ⇌ CO2 [cytosol]
   Genes: none (spontaneous)

12. Cytidine transport in via sodium symport (CYTDt4)
   Cytidine [extracellular space] + Sodium [extracellular space] → Cytidine [cytosol] + Sodium [cytosol]

13. Deoxycytidine transport in via proton symport (DCYTt2)
   Deoxycytidine [extracellular space] + H+ [extracellular space] → Deoxycytidine [cytosol] + H+ [cytosol]

14. Deoxyribose transport via ABC system (DRIBabc)
   ATP [cytosol] + H2O [cytosol] + Deoxyribose [extracellular space] → ADP [cytosol] + H+ [cytosol] + Phosphate [cytosol] + Deoxyribose [cytosol]
   Genes: HDCHBGLK_RS02020 and HDCHBGLK_RS02015 and HDCHBGLK_RS02010 and rbsD

15. Ethanolamine transport via diffusion  extracellular (ETHAt)
   Ethanolamine [extracellular space] ⇌ Ethanolamine [cytosol]

16. L-fucose transport via proton symport (FUCt)
   L-Fucose [extracellular space] + H+ [extracellular space] ⇌ L-Fucose [cytosol] + H+ [cytosol]

17. Glycine reversible transport via proton symport (GLYt2r)
   Glycine [extracellular space] + H+ [extracellular space] ⇌ Glycine [cytosol] + H+ [cytosol]
   Genes: HDCHBGLK_RS08130 or HDCHBGLK_RS16565

18. Guanine reversible transport via proton symport (GUAt2r)
   Guanine [extracellular space] + H+ [extracellular space] → Guanine [cytosol] + H+ [cytosol]
   Genes: HDCHBGLK_RS12375

19. H2O transport via diffusion (H2Ot)
   H2O [extracellular space] ⇌ H2O [cytosol]
   Genes: none (spontaneous)

20. H2St
   Hydrogen sulfide [extracellular space] ⇌ Hydrogen sulfide [cytosol]
   Genes: none (spontaneous)

21. Hypoxanthine reversible transport via proton symport (HXANt2r)
   H+ [extracellular space] + Hypoxanthine [extracellular space] → H+ [cytosol] + Hypoxanthine [cytosol]
   Genes: HDCHBGLK_RS12375

22. Indole transport via proton symport, reversible (INDOLEt2r)
   H+ [extracellular space] + Indole [extracellular space] ⇌ H+ [cytosol] + Indole [cytosol]

23. Potassium reversible transport  via proton symport (Kt2r)
   H+ [extracellular space] + Potassium [extracellular space] → H+ [cytosol] + Potassium [cytosol]
   Genes: HDCHBGLK_RS04470 or HDCHBGLK_RS00375

24. Maltopentaose transport via ABC system (MALTPTabc)
   ATP [cytosol] + H2O [cytosol] + Maltopentaose [extracellular space] → ADP [cytosol] + H+ [cytosol] + Maltopentaose [cytosol] + Phosphate [cytosol]

25. Sodium proton antiporter  HNA is 11 (NAt3_1)
   Sodium [cytosol] + H+ [extracellular space] → H+ [cytosol] + Sodium [extracellular space]
   Genes: HDCHBGLK_RS00765

26. Ammonia reversible transport (NH4t)
   Ammonium [extracellular space] ⇌ Ammonium [cytosol]
   Genes: none (spontaneous)

27. NMN permease (NMNP)
   NMN [extracellular space] → NMN [cytosol]
   Genes: pnuC

28. Nmntp (NMNTP)
   H+ [extracellular space] + NMN [extracellular space] → H+ [cytosol] + NMN [cytosol]
   Genes: pnuC

29. O2 transport  diffusion (O2t)
   O2 [extracellular space] ⇌ O2 [cytosol]
   Genes: none (spontaneous)

30. Pantothenate sodium symporter (PNTOt4)
   Sodium [extracellular space] + (R)-Pantothenate [extracellular space] ⇌ Sodium [cytosol] + (R)-Pantothenate [cytosol]
   Genes: HDCHBGLK_RS12420

31. L proline reversible transport via proton symport (PROt2r)
   H+ [extracellular space] + L-Proline [extracellular space] ⇌ H+ [cytosol] + L-Proline [cytosol]
   Genes: HDCHBGLK_RS16180

32. Na+/Proline-L symporter (PROt4)
   Sodium [extracellular space] + L-Proline [extracellular space] → Sodium [cytosol] + L-Proline [cytosol]
   Genes: HDCHBGLK_RS16180

33. L-serine via sodium symport (SERt4)
   Sodium [extracellular space] + L-Serine [extracellular space] → Sodium [cytosol] + L-Serine [cytosol]
   Genes: sstT

34. Spermidine transport out via proton antiport (SPMDt3)
   Spermidine [cytosol] + H+ [extracellular space] → H+ [cytosol] + Spermidine [extracellular space]
   Genes: HDCHBGLK_RS07240

35. Succinate transport via proton symport (SUCCt2r)
   H+ [extracellular space] + Succinate [extracellular space] ⇌ H+ [cytosol] + Succinate [cytosol]

36. L-threonine  via sodium symport (THRt4)
   Sodium [extracellular space] + L-Threonine [extracellular space] → Sodium [cytosol] + L-Threonine [cytosol]
   Genes: sstT

37. Urea transport via facilitate diffusion (UREAt)
   Urea [extracellular space] ⇌ Urea [cytosol]

38. Ornithine transport via diffusion (ORNt)
   Ornithine [extracellular space] ⇌ Ornithine [cytosol]
   Genes: HDCHBGLK_RS11455

39. Putrescine/ornithine antiporter (PTRCORNt7)
   Ornithine [cytosol] + Putrescine [extracellular space] ⇌ Putrescine [cytosol] + Ornithine [extracellular space]
   Genes: HDCHBGLK_RS15570

Genes: HDCHBGLK_RS07240, HDCHBGLK_RS14020, HDCHBGLK_RS08130, HDCHBGLK_RS16565, HDCHBGLK_RS11425, HDCHBGLK_RS11455, HDCHBGLK_RS07690, HDCHBGLK_RS02020, HDCHBGLK_RS02015, HDCHBGLK_RS02010, rbsD, HDCHBGLK_RS12375, HDCHBGLK_RS04470, HDCHBGLK_RS00375, HDCHBGLK_RS00765, pnuC, HDCHBGLK_RS12420, HDCHBGLK_RS16180, HDCHBGLK_RS15570, sstT